Fatty Acid Degradation in Lentilactobacillus parabuchneri
Subsystem of Lactobacillus parabuchneri strain FAM21809 (Tjmoutinho/Lactobacillus), a genome-scale metabolic model of Lentilactobacillus parabuchneri. It holds 3 reactions and 9 genes.
The model file names no subsystems; reactions are grouped by the subsystem or pathway that their identifiers have in BiGG, VMH, KEGG or MetaCyc, so a group may be only a fragment of its pathway.

1. (S)-3-Hydroxybutanoyl-CoA:NAD+ oxidoreductase, EC 1.1.1.211, 1.1.1.35
   NAD + (S)-3-Hydroxybutyryl-CoA <=> NADH + H+ + Acetoacetyl-CoA  (cytosol)
   Genes: (152331_._26_._peg_._1081 or 152331_._26_._peg_._1888 or 152331_._26_._peg_._965) or (152331_._26_._peg_._1081 or 152331_._26_._peg_._1888 or 152331_._26_._peg_._965)

2. Acetyl-CoA:acetyl-CoA C-acetyltransferase, EC 2.3.1.9
   2 Acetyl-CoA <=> CoA + Acetoacetyl-CoA  (cytosol)
   Genes: 152331_._26_._peg_._1203 or 152331_._26_._peg_._1203

3. primary_alcohol:NAD+ oxidoreductase, EC 1.1.1.1, 1.1.1.71
   NAD + 1-Alcohol <=> NADH + H+ + RCHO  (cytosol)
   Genes: 152331_._26_._peg_._1237 or 152331_._26_._peg_._150 or 152331_._26_._peg_._1605 or 152331_._26_._peg_._1995 or 152331_._26_._peg_._2207

Genes: 152331_._26_._peg_._1081, 152331_._26_._peg_._1888, 152331_._26_._peg_._965, 152331_._26_._peg_._1203, 152331_._26_._peg_._1237, 152331_._26_._peg_._150, 152331_._26_._peg_._1605, 152331_._26_._peg_._1995, 152331_._26_._peg_._2207